Glyoxylate and dicarboxylate metabolism in Yersinia enterocolitica subsp. palearctica Y11
Subsystem of KBase model GCF_000253175.1, a genome-scale metabolic model of Yersinia enterocolitica subsp. palearctica Y11. It holds 10 reactions and 14 genes.
The model file names no subsystems; reactions are grouped by the subsystem or pathway that their identifiers have in BiGG, VMH, KEGG or MetaCyc, so a group may be only a fragment of its pathway.

reaction | equation | compartment | EC | gene rule | PMID
isocitrate glyoxylate-lyase (succinate-forming) | Isocitrate ⇌ Succinate + Glyoxalate | cytosol | 4.1.3.1 | aceA | -
Glycolate:NADP+ oxidoreductase | NADP + Glycolate ⇌ NADPH + Glyoxalate + H+ | cytosol | 1.1.1.26, 1.1.1.79 | ghrA and ghrB | -
Glycolate:NAD+ oxidoreductase | NAD + Glycolate ⇌ NADH + Glyoxalate + H+ | cytosol | 1.1.1.26, 1.1.1.29, 1.1.99.14 | ghrA and ghrB | -
4-hydroxy-2-oxoglutarate glyoxylate-lyase (pyruvate-forming) | 4-Hydroxy-2-oxoglutarate ⇌ Pyruvate + Glyoxalate | cytosol | 4.1.3.16, 4.1.3.42 | Y11_RS05410 | -
hydroxypyruvate aldose-ketose-isomerase | Hydroxypyruvate ⇌ Tartronate semialdehyde | cytosol | 5.3.1.22 | otnI | -
hydrogen-peroxide:hydrogen-peroxide oxidoreductase | 2 H2O2 → 2 H2O + O2 | cytosol | 1.11.1.21, 1.11.1.6 | katA | -
10-Formyltetrahydrofolate amidohydrolase | H2O + 10-Formyltetrahydrofolate → Formate + H+ + Tetrahydrofolate | cytosol | 3.5.1.10 | purU | -
Formate:NAD+ oxidoreductase | NAD + Formate → NADH + CO2 | cytosol | 1.17.1.9, 1.2.1.2 | Y11_RS04805 or (Y11_RS14400 and fdnG) or fdoI or fdxH or fdhD | -
2-Phosphoglycolate phosphohydrolase | H2O + 2-Phosphoglycolate → Phosphate + Glycolate | cytosol | 3.1.3.18 | Y11_RS15275 | -
glycolaldehyde:NAD+ oxidoreductase | H2O + NAD + Glycolaldehyde → NADH + 2 H+ + Glycolate | cytosol | 1.2.1.21 | - | -

Genes: aceA, ghrA, ghrB, otnI, katA, Y11_RS05410, purU, Y11_RS04805, Y11_RS14400, fdnG, fdoI, fdxH, fdhD, Y11_RS15275